Organism: Homo sapiens
Category: Metabolic

Summary:
A triglyceride (TG, triacylglycerol, TAG, or triacylglyceride) is an ester derived from glycerol and three fatty acids. Triglycerides are the main constituents of body fat in humans and other animals, as well as vegetable fat. They are also present in the blood to enable the bidirectional transference of adipose fat and blood glucose from the liver, and are a major component of human skin oils. (Wikipedia) De novo biosynthesis of triglycerides is also known as the phosphatidic acid pathway, and it is mainly associated with the liver and adipose tissue. All membrane-localized enzymes are coloured dark green in the image. First, dihydroxyacetone phosphate (or glycerone phosphate) from glycolysis is used by the cytosolic enzyme glycerol-3-phosphate dehydrogenase [NAD(+)] to synthesize sn-glycerol 3-phosphate. Second, the mitochondrial outer membrane enzyme glycerol-3-phosphate acyltransferase esterifies an acyl-group to the sn-1 position of sn-glycerol 3-phosphate to form 1-acyl-sn-glycerol 3-phosphate (lysophosphatidic acid or LPA). The next three steps are localized to the endoplasmic reticulum membrane. The enzyme 1-acyl-sn-glycerol-3-phosphate acyltransferase converts LPA into phosphatidic acid (1,2-diacyl-sn-glycerol 3-phosphate) by esterifying an acyl-group to the sn-2 position of the glycerol backbone. Next, magnesium-dependent phosphatidate phosphatase catalyzes the conversion of phosphatidic acid into diacylglycerol. Last, the enzyme diacylglycerol O-acyltransferase synthesizes triacylglycerol from diacylglycerol and a fatty acyl-CoA.

Reactions:
1. NADH + Dihydroxyacetone phosphate + Hydrogen Ion => NAD + Glycerol 3-phosphate; catalyst: Glycerol-3-phosphate dehydrogenase [NAD(+)], cytoplasmic (GPD1)
2. Glycerol 3-phosphate + Erucoyl-CoA => Coenzyme A + LPA(22:1(13Z)/0:0); catalyst: Glycerol-3-phosphate acyltransferase 1, mitochondrial (GPAM)
3. LPA(22:1(13Z)/0:0) + Meadoyl-CoA => Coenzyme A + PA(22:1(13Z)/20:3(5Z,8Z,11Z)); catalyst: 1-acyl-sn-glycerol-3-phosphate acyltransferase alpha (AGPAT1)
4. Water + PA(22:1(13Z)/20:3(5Z,8Z,11Z)) => DG(22:1(13Z)/20:3(5Z,8Z,11Z)/0:0) + Phosphate; catalyst: Phosphatidate phosphatase LPIN1 (LPIN1)
5. DG(22:1(13Z)/20:3(5Z,8Z,11Z)/0:0) + Adrenoyl-CoA => Coenzyme A + TG(22:1(13Z)/20:3(5Z,8Z,11Z)/22:4(7Z,10Z,13Z,16Z)); catalyst: Diacylglycerol O-acyltransferase 1 (DGAT1)

Linked pathways:
Glycolysis via Dihydroxyacetone phosphate

Proteins:
Glycerol-3-phosphate acyltransferase 1, mitochondrial (GPAM, Q9HCL2); Glycerol-3-phosphate dehydrogenase [NAD(+)], cytoplasmic (GPD1, P21695); 1-acyl-sn-glycerol-3-phosphate acyltransferase alpha (AGPAT1, Q99943); Diacylglycerol O-acyltransferase 1 (DGAT1, O75907); Phosphatidate phosphatase LPIN1 (LPIN1, Q14693)

Metabolites:
Adrenoyl-CoA; Coenzyme A; DG(22:1(13Z)/20:3(5Z,8Z,11Z)/0:0); Dihydroxyacetone phosphate; Erucoyl-CoA; Glycerol 3-phosphate; Hydrogen Ion; LPA(22:1(13Z)/0:0); Meadoyl-CoA; NAD; NADH; PA(22:1(13Z)/20:3(5Z,8Z,11Z)); Phosphate; TG(22:1(13Z)/20:3(5Z,8Z,11Z)/22:4(7Z,10Z,13Z,16Z)); Water

References:
PMID 18238778, PMID 21873652, PMID 16214399, PMID 8944226, PMID 24549054, PMID 7772607, PMID 14702039, PMID 17974005

Pathway: De Novo Triacylglycerol Biosynthesis TG(22:1(13Z)/20:3(5Z,8Z,11Z)/22:4(7Z,10Z,13Z,16Z)) (SMP0023573, PW024448)